One subsystem of 374931.10 (emmamglass/PATHGENN), a genome-scale metabolic model of Haemophilus influenzae PittGG: 26 reactions and 30 genes.
The model file names no subsystems; reactions are grouped by the subsystem or pathway that their identifiers have in BiGG, VMH, KEGG or MetaCyc, so a group may be only a fragment of its pathway.
Gene identifiers with a prefix, such as hiq:CGSHiGG_07280, appear to be sequence matches in KEGG and can belong to other species.

1. 2-Phospho-D-glycerate 2,3-phosphomutase, EC 5.4.2.1, 5.4.2.11, 5.4.2.12
   3-Phosphoglycerate <-> 2-Phospho-D-glycerate  (cytosol)
   Genes: hiq:CGSHiGG_07280

2. 14-3-2-protein, EC 4.2.1.11
   2-Phospho-D-glycerate <-> H2O + Phosphoenolpyruvate  (cytosol)
   Genes: hiq:CGSHiGG_08225

3. ATP:oxaloacetate carboxy-lyase (transphosphorylating), EC 4.1.1.49
   Oxaloacetate + ATP <-> CO2 + Phosphoenolpyruvate + ADP  (cytosol)
   Genes: hiq:CGSHiGG_07540

4. ATP:pyruvate 2-O-phosphotransferase, EC 2.7.1.40
   ADP + Phosphoenolpyruvate + H+ <-> ATP + Pyruvate  (cytosol)
   Genes: hiq:CGSHiGG_00060

5. pyruvate dehydrogenase E1 component alpha subunit, EC 1.2.4.1, 2.2.1.6, 4.1.1.1
   Pyruvate + TPP + H+ -> CO2 + 2-Hydroxyethyl-ThPP  (cytosol)
   Genes: hin:HI1585 or hiq:CGSHiGG_10210 or hit:NTHI0894 or hiq:CGSHiGG_01840 or hit:NTHI1468

6. 2-(alpha-Hydroxyethyl)thiamine diphosphate:lipoamide, EC 1.2.4.1
   Lipoamide + 2-Hydroxyethyl-ThPP <-> TPP + S-Acetyldihydrolipoamide  (cytosol)
   Genes: hiq:CGSHiGG_01840

7. DIHYDLIPACETRANS-RXN, EC 2.3.1.12
   Acetyl-CoA + Dihydrolipoamide <-> S-Acetyldihydrolipoamide + CoA  (cytosol)
   Genes: hiq:CGSHiGG_01845

8. pyruvate synthase, EC 1.2.7.-, 1.2.7.1
   2 Oxidizedferredoxin + CoA + Pyruvate <-> 2 Reducedferredoxin + CO2 + Acetyl-CoA + H+  (cytosol)
   Genes: carg:RSJ17_19510

9. Aldose 1-epimerase, EC 5.1.3.3
   D-Glucose <-> beta-D-Glucose  (cytosol)
   Genes: hiq:CGSHiGG_07590

10. Glucokinase, EC 2.7.1.1, 2.7.1.2
   ATP + beta-D-Glucose <-> ADP + H+ + beta-D-Glucose 6-phosphate  (cytosol)
   Genes: jas:FJQ89_01375

11. Glucose-6-Phosphate Isomerase, EC 5.1.3.15, 5.3.1.9
   D-glucose-6-phosphate <-> beta-D-Glucose 6-phosphate  (cytosol)
   Genes: hiq:CGSHiGG_00035 or hiq:CGSHiGG_01310

12. Glucose-6-Phosphate Isomerase, EC 5.3.1.9
   beta-D-Glucose 6-phosphate <-> D-fructose-6-phosphate  (cytosol)
   Genes: hiq:CGSHiGG_00035

13. ALCOHOL-DEHYDROG-RXN, EC 1.1.1.1, 1.1.1.71
   Ethanol + NAD <-> Acetaldehyde + NADH + H+  (cytosol)
   Genes: hiq:CGSHiGG_03525

14. 3-PGK, EC 2.7.2.3
   ATP + 3-Phosphoglycerate <-> 1,3-Bisphospho-D-glycerate + ADP  (cytosol)
   Genes: dsd:GD606_04755 or hiq:CGSHiGG_05875

15. 3-phosphoglyceraldehyde dehydrogenase, EC 1.2.1.12, 1.2.1.59
   NAD + Phosphate + Glyceraldehyde3-phosphate <-> NADH + H+ + 1,3-Bisphospho-D-glycerate  (cytosol)
   Genes: hiq:CGSHiGG_02465

16. Phosphoglucomutase, EC 5.4.2.2, 5.4.2.5
   Glucose-1-phosphate <-> D-glucose-6-phosphate  (cytosol)
   Genes: salx:SALLE_v1c03860

17. Enzyme N6-(Dihydrolipoyl)Lysine:Nad+ Oxidoreductase; Dihydrolipoyl Dehydrogenase, EC 1.8.1.4
   NAD + Dihydrolipoamide-E <-> NADH + H+ + Enzyme N6-(lipoyl)lysine  (cytosol)
   Genes: spho:C3E99_02635 or hiq:CGSHiGG_01850

18. ATP:alpha-D-glucose 6-phosphotransferase, EC 2.7.1.1, 2.7.1.2
   ATP + ALPHA-D-GLUCOSE <-> ADP + H+ + 6-O-phosphonato-alpha-D-glucopyranose  (cytosol)
   Genes: jas:FJQ89_01375

19. RXN-6182, EC 5.3.1.9
   6-O-phosphonato-alpha-D-glucopyranose <-> 6-O-phosphonato-beta-D-fructofuranose  (cytosol)
   Genes: hiq:CGSHiGG_00035

20. D-fructose 1,6-diphosphatase, EC 3.1.3.11
   1,6-di-O-phosphonato-beta-D-fructofuranose + H2O <-> 6-O-phosphonato-beta-D-fructofuranose + Phosphate  (cytosol)
   Genes: haeg:NCTC8502_00538 or hif:HIBPF_17190 or hif:HIBPF_10450 or rpne:NCTC8284_02583

21. 6-phosphofructokinase, EC 2.7.1.11
   ATP + 6-O-phosphonato-beta-D-fructofuranose <-> ADP + H+ + 1,6-di-O-phosphonato-beta-D-fructofuranose  (cytosol)
   Genes: hiq:CGSHiGG_08485

22. 1,6-Diphosphofructose aldolase, EC 4.1.2.13
   1,6-di-O-phosphonato-beta-D-fructofuranose <-> Glycerone-phosphate + Glyceraldehyde3-phosphate  (cytosol)
   Genes: hiq:CGSHiGG_05870

23. Triosephosphate Isomerase, EC 5.3.1.1
   Glyceraldehyde3-phosphate <-> Glycerone-phosphate  (cytosol)
   Genes: hit:NTHI0800

24. Protein-N(pai)-phosphohistidine:sugar N(pai)-phosphotransferase, EC 2.7.1.69
   Protein N-pros-phosphohistidine + ALPHA-D-GLUCOSE <-> Protein histidine + 6-O-phosphonato-alpha-D-glucopyranose  (cytosol)
   Genes: hiq:CGSHiGG_02305

25. Protein-N(pai)-phosphohistidine:sugar N(pai)-phosphotransferase, EC 2.7.1.69
   Salicin + Protein N-pros-phosphohistidine <-> Salicin-6P + Protein histidine  (cytosol)
   Genes: hiq:CGSHiGG_02305

26. Protein-N(pai)-phosphohistidine:sugar N(pai)-phosphotransferase, EC 2.7.1.69
   Ursin + Protein N-pros-phosphohistidine <-> Arbutin-6P + Protein histidine  (cytosol)
   Genes: hiq:CGSHiGG_02305

Genes: hiq:CGSHiGG_07280, hiq:CGSHiGG_07540, haeg:NCTC8502_00538, hif:HIBPF_17190, hif:HIBPF_10450, rpne:NCTC8284_02583, hiq:CGSHiGG_07590, hiq:CGSHiGG_03525, hit:NTHI0800, hin:HI1585, hiq:CGSHiGG_10210, hit:NTHI0894, hiq:CGSHiGG_01840, hit:NTHI1468, carg:RSJ17_19510, hiq:CGSHiGG_00035, hiq:CGSHiGG_01310, hiq:CGSHiGG_05870, dsd:GD606_04755, hiq:CGSHiGG_05875, hiq:CGSHiGG_02465, hiq:CGSHiGG_00060, salx:SALLE_v1c03860, spho:C3E99_02635, hiq:CGSHiGG_01850, hiq:CGSHiGG_01845, hiq:CGSHiGG_08225, jas:FJQ89_01375, hiq:CGSHiGG_08485, hiq:CGSHiGG_02305

Subsystem: Glycolysis / Gluconeogenesis